Enterobacter-Hormaechei (paromita98/RECONSTRUCTION-OF-GENOME-SCALE-METABOLIC-MODEL): linustatin bioactivation
Organism: Enterobacter hormaechei
15 reactions and 3 genes.

1. cellobiose glucohydrolase (rxn00020_c0), EC 3.2.1.21
   H2O + CELB -> 2 beta-D-Glucose  (cytosol)
   Genes: NZ_CP035385_1_1968035_1970356 or NZ_CP035385_1_3167167_3164984 or NZ_CP035385_1_53846_52509

2. cellobiose glucohydrolase (rxn00222_c0), EC 3.2.1.21
   H2O + CELB -> 2 D-Glucose  (cytosol)
   Genes: NZ_CP035385_1_1968035_1970356 or NZ_CP035385_1_3167167_3164984 or NZ_CP035385_1_53846_52509

3. beta-glucosidase (methyl-alpha-D-glucoside) (rxn09978_c0), EC 3.2.1.21
   H2O + alpha-Methyl-D-glucoside <-> D-Glucose + Methanol  (cytosol)
   Genes: NZ_CP035385_1_1968035_1970356 or NZ_CP035385_1_3167167_3164984 or NZ_CP035385_1_53846_52509

4. beta-glucosidase (rxn09979_c0), EC 3.2.1.21
   H2O + beta-Methylglucoside <-> D-Glucose + Methanol  (cytosol)
   Genes: NZ_CP035385_1_1968035_1970356 or NZ_CP035385_1_3167167_3164984 or NZ_CP035385_1_53846_52509

5. beta-D-Glucosyl-2-coumarinate glucohydrolase (rxn03402_c0), EC 3.2.1.21
   H2O + beta-D-Glucosyl-2-coumarinate -> D-Glucose + 2-Coumarinate  (cytosol)
   Genes: NZ_CP035385_1_1968035_1970356 or NZ_CP035385_1_3167167_3164984 or NZ_CP035385_1_53846_52509

6. D-Glucoside glucohydrolase (rxn06403_c0), EC 3.2.1.21
   H2O + D-Glucoside -> D-Glucose + ROH  (cytosol)
   Genes: NZ_CP035385_1_1968035_1970356 or NZ_CP035385_1_3167167_3164984 or NZ_CP035385_1_53846_52509

7. Cyanoglycoside glucohydrolase (rxn06823_c0), EC 3.2.1.21
   H2O + Cyanoglycoside -> D-Glucose + Cyanohydrin  (cytosol)
   Genes: NZ_CP035385_1_1968035_1970356 or NZ_CP035385_1_3167167_3164984 or NZ_CP035385_1_53846_52509

8. cellobiose glucohydrolase (rxn15007_c0), EC 3.2.1.21
   H2O + beta-Cellobiose -> 2 beta-D-Glucose  (cytosol)
   Genes: NZ_CP035385_1_1968035_1970356 or NZ_CP035385_1_3167167_3164984 or NZ_CP035385_1_53846_52509

9. cellobiose glucohydrolase (rxn15033_c0), EC 3.2.1.21
   H2O + alpha-Cellobiose -> 2 ALPHA-D-GLUCOSE  (cytosol)
   Genes: NZ_CP035385_1_1968035_1970356 or NZ_CP035385_1_3167167_3164984 or NZ_CP035385_1_53846_52509

10. Cyanoglycoside glucohydrolase (rxn15501_c0), EC 3.2.1.21
   H2O + Cyanoglycoside -> beta-D-Glucose + Cyanohydrin  (cytosol)
   Genes: NZ_CP035385_1_1968035_1970356 or NZ_CP035385_1_3167167_3164984 or NZ_CP035385_1_53846_52509

11. Cyanoglycoside glucohydrolase (rxn15502_c0), EC 3.2.1.21
   H2O + Cyanoglycoside -> Cyanohydrin + ALPHA-D-GLUCOSE  (cytosol)
   Genes: NZ_CP035385_1_1968035_1970356 or NZ_CP035385_1_3167167_3164984 or NZ_CP035385_1_53846_52509

12. beta-D-Glucosyl-2-coumarinate glucohydrolase (rxn15505_c0), EC 3.2.1.21
   H2O + beta-D-Glucosyl-2-coumarinate -> beta-D-Glucose + 2-Coumarinate  (cytosol)
   Genes: NZ_CP035385_1_1968035_1970356 or NZ_CP035385_1_3167167_3164984 or NZ_CP035385_1_53846_52509

13. beta-D-Glucosyl-2-coumarinate glucohydrolase (rxn15506_c0), EC 3.2.1.21
   H2O + beta-D-Glucosyl-2-coumarinate -> 2-Coumarinate + ALPHA-D-GLUCOSE  (cytosol)
   Genes: NZ_CP035385_1_1968035_1970356 or NZ_CP035385_1_3167167_3164984 or NZ_CP035385_1_53846_52509

14. 1,4-beta-D-Glucan glucohydrolase (rxn15575_c0), EC 3.2.1.21
   H2O + Cellulose -> beta-D-Glucose  (cytosol)
   Genes: NZ_CP035385_1_1968035_1970356 or NZ_CP035385_1_3167167_3164984 or NZ_CP035385_1_53846_52509

15. Extracellular cellulose degradation (rxn90112_c0), EC 3.2.1.21
   499 H2O + Cellulose-e0 -> 500 D-Glucose  (extracellular space)
   Genes: NZ_CP035385_1_1968035_1970356 or NZ_CP035385_1_3167167_3164984 or NZ_CP035385_1_53846_52509

Genes: NZ_CP035385_1_1968035_1970356, NZ_CP035385_1_3167167_3164984, NZ_CP035385_1_53846_52509